One subsystem of Generic genome-scale metabolic model of Homo sapiens (vttresearch/Comp2GPR), a genome-scale metabolic model of Homo sapiens: 80 reactions and 13 genes.
The model file names no subsystems; reactions are grouped by the subsystem or pathway that their identifiers have in BiGG, VMH, KEGG or MetaCyc, so a group may be only a fragment of its pathway.

- H2O + keratan sulfate I -> 6-deoxy-L-galactose + keratan sulfate I, degradation product 1 in the extracellular. alpha-L-fucosidase (keratan sulfate I) (EC 3.2.1.51), encoded by FUCA2 or FUCA1.
- H2O + keratan sulfate I -> 6-deoxy-L-galactose + keratan sulfate I, degradation product 1 in the lysosome. alpha-L-fucosidase (keratan sulfate I) (EC 3.2.1.51), encoded by FUCA2 or FUCA1.
- H2O + keratan sulfate I, degradation product 1 -> [protein]-L-asparagine + keratan sulfate I, degradation product 2 in the lysosome. aspartylglucosaminidase (keratan sulfate I, degradation product 1) (EC 3.5.1.26), encoded by AGA.
- H2O + keratan sulfate I, degradation product 2 -> keratan sulfate I, degradation product 3 + N-acetylglucosamine in the lysosome. endo-beta-N-acetylglucosaminidase (keratan sulfate I, degradation product 2) (EC 3.2.1.96), encoded by ENGASE.
- H2O + keratan sulfate I, degradation product 3 -> keratan sulfate I, degradation product 4 + N-acetylneuraminate in the lysosome. N-acetylgalactosamine-6-sulfatase (keratan sulfate I, degradation product 3) (EC 3.1.6.4, 3.2.1.18, 3.2.1.23, 3.4.16.5), encoded by CTSA and GALNS and GLB1 and NEU1.
- H2O + keratan sulfate I, degradation product 4 -> H+ + keratan sulfate I, degradation product 5 + sulfate in the lysosome. N-acetylgalactosamine-6-sulfatase (keratan sulfate I, degradation product 4) (EC 3.1.6.4, 3.2.1.18, 3.2.1.23, 3.4.16.5), encoded by CTSA and GALNS and GLB1 and NEU1.
- 2 H2O + keratan sulfate I, degradation product 5 -> 2 galactose + keratan sulfate I, degradation product 6 in the lysosome. N-acetylgalactosamine-6-sulfatase (keratan sulfate I, degradation product 5) (EC 3.1.6.4, 3.2.1.18, 3.2.1.23, 3.4.16.5), encoded by CTSA and GALNS and GLB1 and NEU1.
- H2O + keratan sulfate I, degradation product 6 -> H+ + keratan sulfate I, degradation product 7 + sulfate in the lysosome. glucosamine (N-acetyl)-6-sulfatase (keratan sulfate I, degradation product 6) (EC 3.1.6.14), encoded by GNS.
- 2 H2O + keratan sulfate I, degradation product 7 -> keratan sulfate I, degradation product 8 + 2 N-acetylglucosamine in the lysosome. beta-N-acetylhexosaminidase (keratan sulfate I, degradation product 7) (EC 3.2.1.52), encoded by HEXB or HEXD or HEXA.
- H2O + keratan sulfate I, degradation product 8 -> galactose + keratan sulfate I, degradation product 9 in the lysosome. N-acetylgalactosamine-6-sulfatase (keratan sulfate I, degradation product 8) (EC 3.1.6.4, 3.2.1.18, 3.2.1.23, 3.4.16.5), encoded by CTSA and GALNS and GLB1 and NEU1.
- H2O + keratan sulfate I, degradation product 9 -> H+ + keratan sulfate I, degradation product 10 + sulfate in the lysosome. glucosamine (N-acetyl)-6-sulfatase (keratan sulfate I, degradation product 9) (EC 3.1.6.14), encoded by GNS.
- H2O + keratan sulfate I, degradation product 10 -> keratan sulfate I, degradation product 11 + N-acetylglucosamine in the lysosome. beta-N-acetylhexosaminidase (keratan sulfate I, degradation product 10) (EC 3.2.1.52), encoded by HEXB or HEXD or HEXA.
- H2O + keratan sulfate I, degradation product 11 -> galactose + keratan sulfate I, degradation product 12 in the lysosome. N-acetylgalactosamine-6-sulfatase (keratan sulfate I, degradation product 11) (EC 3.1.6.4, 3.2.1.18, 3.2.1.23, 3.4.16.5), encoded by CTSA and GALNS and GLB1 and NEU1.
- H2O + keratan sulfate I, degradation product 12 -> H+ + keratan sulfate I, degradation product 13 + sulfate in the lysosome. glucosamine (N-acetyl)-6-sulfatase (keratan sulfate I, degradation product 12) (EC 3.1.6.14), encoded by GNS.
- H2O + keratan sulfate I, degradation product 13 -> keratan sulfate I, degradation product 14 + N-acetylglucosamine in the lysosome. beta-N-acetylhexosaminidase (keratan sulfate I, degradation product 13) (EC 3.2.1.52), encoded by HEXB or HEXD or HEXA.
- H2O + keratan sulfate I, degradation product 14 -> galactose + keratan sulfate I, degradation product 15 in the lysosome. N-acetylgalactosamine-6-sulfatase (keratan sulfate I, degradation product 14) (EC 3.1.6.4, 3.2.1.18, 3.2.1.23, 3.4.16.5), encoded by CTSA and GALNS and GLB1 and NEU1.
- H2O + keratan sulfate I, degradation product 15 -> H+ + keratan sulfate I, degradation product 16 + sulfate in the lysosome. glucosamine (N-acetyl)-6-sulfatase (keratan sulfate I, degradation product 15) (EC 3.1.6.14), encoded by GNS.
- H2O + keratan sulfate I, degradation product 16 -> keratan sulfate I, degradation product 17 + N-acetylglucosamine in the lysosome. beta-N-acetylhexosaminidase (keratan sulfate I, degradation product 16) (EC 3.2.1.52), encoded by HEXB or HEXD or HEXA.
- H2O + keratan sulfate I, degradation product 17 -> galactose + keratan sulfate I, degradation product 18 in the lysosome. N-acetylgalactosamine-6-sulfatase (keratan sulfate I, degradation product 17) (EC 3.1.6.4, 3.2.1.18, 3.2.1.23, 3.4.16.5), encoded by CTSA and GALNS and GLB1 and NEU1.
- H2O + keratan sulfate I, degradation product 18 -> H+ + keratan sulfate I, degradation product 19 + sulfate in the lysosome. glucosamine (N-acetyl)-6-sulfatase (keratan sulfate I, degradation product 18) (EC 3.1.6.14), encoded by GNS.
- H2O + keratan sulfate I, degradation product 19 -> keratan sulfate I, degradation product 20 + N-acetylglucosamine in the lysosome. beta-N-acetylhexosaminidase (keratan sulfate I, degradation product 19) (EC 3.2.1.52), encoded by HEXB or HEXD or HEXA.
- H2O + keratan sulfate I, degradation product 20 -> galactose + keratan sulfate I, degradation product 21 in the lysosome. N-acetylgalactosamine-6-sulfatase (keratan sulfate I, degradation product 20) (EC 3.1.6.4, 3.2.1.18, 3.2.1.23, 3.4.16.5), encoded by CTSA and GALNS and GLB1 and NEU1.
- H2O + keratan sulfate I, degradation product 21 -> H+ + keratan sulfate I, degradation product 22 + sulfate in the lysosome. glucosamine (N-acetyl)-6-sulfatase (keratan sulfate I, degradation product 21) (EC 3.1.6.14), encoded by GNS.
- H2O + keratan sulfate I, degradation product 22 -> keratan sulfate I, degradation product 23 + N-acetylglucosamine in the lysosome. beta-N-acetylhexosaminidase (keratan sulfate I, degradation product 22) (EC 3.2.1.52), encoded by HEXB or HEXD or HEXA.
- H2O + keratan sulfate I, degradation product 23 -> galactose + keratan sulfate I, degradation product 24 in the lysosome. N-acetylgalactosamine-6-sulfatase (keratan sulfate I, degradation product 23) (EC 3.1.6.4, 3.2.1.18, 3.2.1.23, 3.4.16.5), encoded by CTSA and GALNS and GLB1 and NEU1.
- H2O + keratan sulfate I, degradation product 24 -> H+ + keratan sulfate I, degradation product 25 + sulfate in the lysosome. glucosamine (N-acetyl)-6-sulfatase (keratan sulfate I, degradation product 24) (EC 3.1.6.14), encoded by GNS.
- H2O + keratan sulfate I, degradation product 25 -> keratan sulfate I, degradation product 26 + N-acetylglucosamine in the lysosome. beta-N-acetylhexosaminidase (keratan sulfate I, degradation product 25) (EC 3.2.1.52), encoded by HEXB or HEXD or HEXA.
- H2O + keratan sulfate I, degradation product 26 -> galactose + keratan sulfate I, degradation product 27 in the lysosome. N-acetylgalactosamine-6-sulfatase (keratan sulfate I, degradation product 26) (EC 3.1.6.4, 3.2.1.18, 3.2.1.23, 3.4.16.5), encoded by CTSA and GALNS and GLB1 and NEU1.
- H2O + keratan sulfate I, degradation product 27 -> H+ + keratan sulfate I, degradation product 28 + sulfate in the lysosome. glucosamine (N-acetyl)-6-sulfatase (keratan sulfate I, degradation product 27) (EC 3.1.6.14), encoded by GNS.
- H2O + keratan sulfate I, degradation product 28 -> keratan sulfate I, degradation product 29 + N-acetylglucosamine in the lysosome. beta-N-acetylhexosaminidase (keratan sulfate I, degradation product 28) (EC 3.2.1.52), encoded by HEXB or HEXD or HEXA.
- H2O + keratan sulfate I, degradation product 29 -> galactose + keratan sulfate I, degradation product 30 in the lysosome. N-acetylgalactosamine-6-sulfatase (keratan sulfate I, degradation product 29) (EC 3.1.6.4, 3.2.1.18, 3.2.1.23, 3.4.16.5), encoded by CTSA and GALNS and GLB1 and NEU1.
- H2O + keratan sulfate I, degradation product 30 -> H+ + keratan sulfate I, degradation product 31 + sulfate in the lysosome. glucosamine (N-acetyl)-6-sulfatase (keratan sulfate I, degradation product 30) (EC 3.1.6.14), encoded by GNS.
- H2O + keratan sulfate I, degradation product 31 -> keratan sulfate I, degradation product 32 + N-acetylglucosamine in the lysosome. beta-N-acetylhexosaminidase (keratan sulfate I, degradation product 31) (EC 3.2.1.52), encoded by HEXB or HEXD or HEXA.
- H2O + keratan sulfate I, degradation product 32 -> galactose + keratan sulfate I, degradation product 33 in the lysosome. N-acetylgalactosamine-6-sulfatase (keratan sulfate I, degradation product 32) (EC 3.1.6.4, 3.2.1.18, 3.2.1.23, 3.4.16.5), encoded by CTSA and GALNS and GLB1 and NEU1.
- H2O + keratan sulfate I, degradation product 33 -> H+ + keratan sulfate I, degradation product 34 + sulfate in the lysosome. glucosamine (N-acetyl)-6-sulfatase (keratan sulfate I, degradation product 33) (EC 3.1.6.14), encoded by GNS.
- H2O + keratan sulfate I, degradation product 34 -> keratan sulfate I, degradation product 35 + N-acetylglucosamine in the lysosome. beta-N-acetylhexosaminidase (keratan sulfate I, degradation product 34) (EC 3.2.1.52), encoded by HEXB or HEXD or HEXA.
- H2O + keratan sulfate I, degradation product 35 -> galactose + keratan sulfate I, degradation product 36 in the lysosome. N-acetylgalactosamine-6-sulfatase (keratan sulfate I, degradation product 35) (EC 3.1.6.4, 3.2.1.18, 3.2.1.23, 3.4.16.5), encoded by CTSA and GALNS and GLB1 and NEU1.
- H2O + keratan sulfate I, degradation product 36 -> H+ + keratan sulfate I, degradation product 37 + sulfate in the lysosome. glucosamine (N-acetyl)-6-sulfatase (keratan sulfate I, degradation product 36) (EC 3.1.6.14), encoded by GNS.
- H2O + keratan sulfate I, degradation product 37 -> keratan sulfate I, degradation product 38 + N-acetylglucosamine in the lysosome. beta-N-acetylhexosaminidase (keratan sulfate I, degradation product 37) (EC 3.2.1.52), encoded by HEXB or HEXD or HEXA.
- H2O + keratan sulfate I, degradation product 38 -> galactose + keratan sulfate I, degradation product 39 in the lysosome. N-acetylgalactosamine-6-sulfatase (keratan sulfate I, degradation product 38) (EC 3.1.6.4, 3.2.1.18, 3.2.1.23, 3.4.16.5), encoded by CTSA and GALNS and GLB1 and NEU1.
- H2O + keratan sulfate I, degradation product 39 -> keratan sulfate I, degradation product 40 + N-acetylglucosamine in the lysosome. beta-N-acetylhexosaminidase (keratan sulfate I, degradation product 39) (EC 3.2.1.52), encoded by HEXB or HEXD or HEXA.
- H2O + keratan sulfate I, degradation product 40 -> galactose + keratan sulfate I, degradation product 41 in the lysosome. N-acetylgalactosamine-6-sulfatase (keratan sulfate I, degradation product 40) (EC 3.1.6.4, 3.2.1.18, 3.2.1.23, 3.4.16.5), encoded by CTSA and GALNS and GLB1 and NEU1.
- H2O + keratan sulfate I, degradation product 41 -> (alpha-D-mannosyl)2-beta-D-mannosyl-N-acetylglucosamine + N-acetylglucosamine in the lysosome. beta-N-acetylhexosaminidase (keratan sulfate I, degradation product 41) (EC 3.2.1.52), encoded by HEXB or HEXD or HEXA.
- 2 H2O + keratan sulfate I, degradation product 36 -> H+ + keratan sulfate I, degradation product 38 + N-acetylglucosamine + sulfate in the lysosome. beta-N-acetylhexosaminidase (keratan sulfate I, degradation product 36) (EC 3.2.1.52), encoded by HEXB or HEXD or HEXA.
- 2 H2O + keratan sulfate I, degradation product 33 -> H+ + keratan sulfate I, degradation product 35 + N-acetylglucosamine + sulfate in the lysosome. beta-N-acetylhexosaminidase (keratan sulfate I, degradation product 33) (EC 3.2.1.52), encoded by HEXB or HEXD or HEXA.
- 2 H2O + keratan sulfate I, degradation product 30 -> H+ + keratan sulfate I, degradation product 32 + N-acetylglucosamine + sulfate in the lysosome. beta-N-acetylhexosaminidase (keratan sulfate I, degradation product 30) (EC 3.2.1.52), encoded by HEXB or HEXD or HEXA.
- 2 H2O + keratan sulfate I, degradation product 27 -> H+ + keratan sulfate I, degradation product 29 + N-acetylglucosamine + sulfate in the lysosome. beta-N-acetylhexosaminidase (keratan sulfate I, degradation product 27) (EC 3.2.1.52), encoded by HEXB or HEXD or HEXA.
- 2 H2O + keratan sulfate I, degradation product 24 -> H+ + keratan sulfate I, degradation product 26 + N-acetylglucosamine + sulfate in the lysosome. beta-N-acetylhexosaminidase (keratan sulfate I, degradation product 24) (EC 3.2.1.52), encoded by HEXB or HEXD or HEXA.
- 2 H2O + keratan sulfate I, degradation product 21 -> H+ + keratan sulfate I, degradation product 23 + N-acetylglucosamine + sulfate in the lysosome. beta-N-acetylhexosaminidase (keratan sulfate I, degradation product 21) (EC 3.2.1.52), encoded by HEXB or HEXD or HEXA.
- 2 H2O + keratan sulfate I, degradation product 18 -> H+ + keratan sulfate I, degradation product 20 + N-acetylglucosamine + sulfate in the lysosome. beta-N-acetylhexosaminidase (keratan sulfate I, degradation product 18) (EC 3.2.1.52), encoded by HEXB or HEXD or HEXA.
- 2 H2O + keratan sulfate I, degradation product 15 -> H+ + keratan sulfate I, degradation product 17 + N-acetylglucosamine + sulfate in the lysosome. beta-N-acetylhexosaminidase (keratan sulfate I, degradation product 15) (EC 3.2.1.52), encoded by HEXB or HEXD or HEXA.
- 2 H2O + keratan sulfate I, degradation product 12 -> H+ + keratan sulfate I, degradation product 14 + N-acetylglucosamine + sulfate in the lysosome. beta-N-acetylhexosaminidase (keratan sulfate I, degradation product 12) (EC 3.2.1.52), encoded by HEXB or HEXD or HEXA.
- 2 H2O + keratan sulfate I, degradation product 9 -> H+ + keratan sulfate I, degradation product 11 + N-acetylglucosamine + sulfate in the lysosome. beta-N-acetylhexosaminidase (keratan sulfate I, degradation product 9) (EC 3.2.1.52), encoded by HEXB or HEXD or HEXA.
- 3 H2O + keratan sulfate I, degradation product 6 -> H+ + keratan sulfate I, degradation product 8 + 2 N-acetylglucosamine + sulfate in the lysosome. beta-N-acetylhexosaminidase (keratan sulfate I, degradation product 6) (EC 3.2.1.52), encoded by HEXB or HEXD or HEXA.
- H2O + keratan sulfate II (core 2-linked) -> keratan sulfate II (core 2-linked), degradation product 1 + N-acetylneuraminate in the lysosome. N-acetylgalactosamine-6-sulfatase (keratan sulfate II (core 2-linked)) (EC 3.1.6.4, 3.2.1.18, 3.2.1.23, 3.4.16.5), encoded by CTSA and GALNS and GLB1 and NEU1.
- H2O + keratan sulfate II (core 2-linked), degradation product 1 -> H+ + keratan sulfate II (core 2-linked), degradation product 2 + sulfate in the lysosome. N-acetylgalactosamine-6-sulfatase (EC 3.1.6.4, 3.2.1.18, 3.2.1.23, 3.4.16.5), encoded by CTSA and GALNS and GLB1 and NEU1.
- 2 H2O + keratan sulfate II (core 2-linked), degradation product 2 -> 2 galactose + keratan sulfate II (core 2-linked), degradation product 3 in the lysosome. N-acetylgalactosamine-6-sulfatase (EC 3.1.6.4, 3.2.1.18, 3.2.1.23, 3.4.16.5), encoded by CTSA and GALNS and GLB1 and NEU1.
- H2O + keratan sulfate II (core 2-linked), degradation product 3 -> H+ + keratan sulfate II (core 2-linked), degradation product 4 + sulfate in the lysosome. glucosamine (N-acetyl)-6-sulfatase (EC 3.1.6.14), encoded by GNS.
- H2O + keratan sulfate II (core 2-linked), degradation product 4 -> keratan sulfate II (core 2-linked), degradation product 5 + N-acetylglucosamine in the lysosome. beta-N-acetylhexosaminidase (keratan sulfate II) (EC 3.2.1.52), encoded by HEXB or HEXD or HEXA.
- H2O + keratan sulfate II (core 2-linked), degradation product 5 -> galactose + keratan sulfate II (core 2-linked), degradation product 6 in the lysosome. N-acetylgalactosamine-6-sulfatase (EC 3.1.6.4, 3.2.1.18, 3.2.1.23, 3.4.16.5), encoded by CTSA and GALNS and GLB1 and NEU1.
- 2 H2O + keratan sulfate II (core 2-linked), degradation product 6 -> H+ + keratan sulfate II (core 2-linked), degradation product 8 + N-acetylglucosamine + sulfate in the lysosome. beta-N-acetylhexosaminidase (keratan sulfate II) (EC 3.2.1.52), encoded by HEXB or HEXD or HEXA.
- H2O + keratan sulfate II (core 2-linked), degradation product 8 -> galactose + keratan sulfate II (core 2-linked), degradation product 9 in the lysosome. N-acetylgalactosamine-6-sulfatase (EC 3.1.6.4, 3.2.1.18, 3.2.1.23, 3.4.16.5), encoded by CTSA and GALNS and GLB1 and NEU1.
- H2O + keratan sulfate II (core 2-linked), degradation product 9 -> F1alpha + N-acetylglucosamine in the lysosome. beta-N-acetylhexosaminidase (keratan sulfate II) (EC 3.2.1.52), encoded by HEXB or HEXD or HEXA.
- F1alpha + H2O -> core 6 + galactose in the lysosome. N-acetylgalactosamine-6-sulfatase (F1alpha) (EC 3.1.6.4, 3.2.1.18, 3.2.1.23, 3.4.16.5), encoded by CTSA and GALNS and GLB1 and NEU1.
- core 6 + H2O -> N-acetylglucosamine + Tn-antigen in the lysosome. core 6 hydrolysis, no gene assigned.
- H+ + Tn-antigen + UDP -> UDP-N-acetyl-D-galactosamine + Protein-Linked Serine Or Threonine Residue (O-Glycosylation Site) in the lysosome. N-Acetylgalactosaminidase, Alpha- (EC 3.2.1.49), encoded by NAGA. PMID 2174888, 2551294.
- H+ + Tn-antigen + UDP -> [protein]-L-serine + UDP-N-acetyl-D-galactosamine in the lysosome. alpha-N-acetylgalactosaminidase (Tn-antigen) (EC 3.2.1.49), encoded by NAGA.
- H2O + keratan sulfate II (core 2-linked), degradation product 6 -> H+ + keratan sulfate II (core 2-linked), degradation product 7 + sulfate in the lysosome. glucosamine (N-acetyl)-6-sulfatase (EC 3.1.6.14), encoded by GNS.
- H2O + keratan sulfate II (core 2-linked), degradation product 7 -> keratan sulfate II (core 2-linked), degradation product 8 + N-acetylglucosamine in the lysosome. beta-N-acetylhexosaminidase (keratan sulfate II) (EC 3.2.1.52), encoded by HEXB or HEXD or HEXA.
- 2 H2O + keratan sulfate II (core 2-linked), degradation product 3 -> H+ + keratan sulfate II (core 2-linked), degradation product 5 + N-acetylglucosamine + sulfate in the lysosome. beta-N-acetylhexosaminidase (keratan sulfate II) (EC 3.2.1.52), encoded by HEXB or HEXD or HEXA.
- H2O + keratan sulfate II (core 4-linked) -> keratan sulfate II (core 4-linked), degradation product 1 + N-acetylneuraminate in the lysosome. N-acetylgalactosamine-6-sulfatase (keratan sulfate II (core 4-linked)) (EC 3.1.6.4, 3.2.1.18, 3.2.1.23, 3.4.16.5), encoded by CTSA and GALNS and GLB1 and NEU1.
- H2O + keratan sulfate II (core 4-linked), degradation product 1 -> H+ + keratan sulfate II (core 4-linked), degradation product 2 + sulfate in the lysosome. N-acetylgalactosamine-6-sulfatase (EC 3.1.6.4, 3.2.1.18, 3.2.1.23, 3.4.16.5), encoded by CTSA and GALNS and GLB1 and NEU1.
- 2 H2O + keratan sulfate II (core 4-linked), degradation product 2 -> 2 galactose + keratan sulfate II (core 4-linked), degradation product 3 in the lysosome. N-acetylgalactosamine-6-sulfatase (EC 3.1.6.4, 3.2.1.18, 3.2.1.23, 3.4.16.5), encoded by CTSA and GALNS and GLB1 and NEU1.
- H2O + keratan sulfate II (core 4-linked), degradation product 3 -> H+ + keratan sulfate II (core 4-linked), degradation product 4 + sulfate in the lysosome. glucosamine (N-acetyl)-6-sulfatase (EC 3.1.6.14), encoded by GNS.
- 2 H2O + keratan sulfate II (core 4-linked), degradation product 4 -> keratan sulfate II (core 2-linked), degradation product 5 + 2 N-acetylglucosamine in the lysosome. beta-N-acetylhexosaminidase (keratan sulfate II) (EC 3.2.1.52), encoded by HEXB or HEXD or HEXA.
- 3 H2O + keratan sulfate II (core 4-linked), degradation product 3 -> H+ + keratan sulfate II (core 2-linked), degradation product 5 + 2 N-acetylglucosamine + sulfate in the lysosome. beta-N-acetylhexosaminidase (keratan sulfate II) (EC 3.2.1.52), encoded by HEXB or HEXD or HEXA.
- gal-glcnac-gal-globoside [cytosol] <-> gal-glcnac-gal-globoside [Golgi apparatus]. transport of gal-glcnac-gal-globoside (cytosol to Golgi apparatus), no gene assigned.
- gal-glcnac-gal-globoside [cytosol] <-> gal-glcnac-gal-globoside [extracellular]. transport of gal-glcnac-gal-globoside (cytosol to extracellular), no gene assigned.
- fucacgalfucgalacglcgalgluside heparan sulfate [cytosol] <-> fucacgalfucgalacglcgalgluside heparan sulfate [Golgi apparatus]. transport of G00043 (cytosol to Golgi apparatus), no gene assigned.
- fucacgalfucgalacglcgalgluside heparan sulfate [cytosol] <-> fucacgalfucgalacglcgalgluside heparan sulfate [extracellular]. transport of G00043 (cytosol to extracellular), no gene assigned.

Genes: NAGA, FUCA2, FUCA1, AGA, ENGASE, CTSA, GALNS, GLB1, NEU1, GNS, HEXB, HEXD, HEXA

Subsystem: Keratan sulfate degradation